One subsystem of E_coli_E2348_69 (behzadk/ParaGEM), a genome-scale metabolic model of an organism or community that the file does not name: 4 reactions and 4 genes.
The model file names no subsystems; reactions are grouped by the subsystem or pathway that their identifiers have in BiGG, VMH, KEGG or MetaCyc, so a group may be only a fragment of its pathway.

1. Fatty acid oxidation (tetradecanoate)
   ATP + 7 CoA + 6 FAD + 6 H2O + 6 NAD+ + Tetradecanoate (n-C14:0) -> 7 Acetyl-CoA + AMP + 6 FADH2 + 6 H+ + 6 NADH + Diphosphate  (cytosol)
   Genes: CAS07766_1 and CAS09476_1 and CAS11705_1 and CAS11706_1

2. Fatty acid oxidation (n-C16:0)
   ATP + 8 CoA + 7 FAD + 7 H2O + Hexadecanoate (n-C16:0) + 7 NAD+ -> 8 Acetyl-CoA + AMP + 7 FADH2 + 7 H+ + 7 NADH + Diphosphate  (cytosol)
   Genes: CAS07766_1 and CAS09476_1 and CAS11705_1 and CAS11706_1

3. Fatty acid oxidation (octadecanoate)
   ATP + 9 CoA + 8 FAD + 8 H2O + 8 NAD+ + Octadecanoate (n-C18:0) -> 9 Acetyl-CoA + AMP + 8 FADH2 + 8 H+ + 8 NADH + Diphosphate  (cytosol)
   Genes: CAS07766_1 and CAS09476_1 and CAS11705_1 and CAS11706_1

4. PLCD
   H2O + Phosphatidyl 1D myo inositol -> 1,2-Diacyl-sn-glycerol (dihexadecanoyl, n-C16:0) + H+ + 1D-myo-Inositol 1-phosphate  (cytosol)

Subsystem: Fatty Acid Metabolism